Central Metabolism in an organism or community that the file does not name
Subsystem of JX_bin_16_pep (JianfengLiu1/Biohydrogen_GEMs_iMeta), a genome-scale metabolic model of an organism or community that the file does not name. It holds 5 reactions and 2 genes.
The model file names no subsystems; reactions are grouped by the subsystem or pathway that their identifiers have in BiGG, VMH, KEGG or MetaCyc, so a group may be only a fragment of its pathway.

1. 1,3-propanediol dehydrogenase, EC 1.1.1.202
   3-Hydroxypropanal + H+ + NADH <-> 1,3-Propanediol + NAD+  (cytosol)

2. Isobutyryl-CoA mutase, EC 5.4.99.13
   Butanoyl-CoA <-> Isobutyryl-CoA  (cytosol)

3. 3-oxoacid CoA-transferase (Succinyl-CoA: acetoacetate), EC 2.8.3.5
   Acetoacetate + Succinyl-CoA <-> Acetoacetyl-CoA + Succinate  (cytosol)
   Genes: JX_bin_16_GM000593

4. Pyruvate,phosphate dikinase., EC 2.7.9.1
   ATP + Phosphate + Pyruvate -> AMP + H+ + Phosphoenolpyruvate + Diphosphate  (cytosol)
   Genes: JX_bin_16_GM000560

5. Vinylacetyl-CoA Delta-isomerase, EC 5.3.3.3
   Vinylacetyl-CoA <-> Crotonoyl-CoA  (cytosol)

Genes: JX_bin_16_GM000593, JX_bin_16_GM000560